Cardiolipin Biosynthesis CL(22:5(4Z,7Z,10Z,13Z,16Z)/20:3(11Z,14Z,17Z)/18:1(9Z)/20:4(5Z,8Z,11Z,14Z)) (SMP0249214)

Organism: Homo sapiens
Category: Metabolite Pathway / Metabolic

Summary
Cardiolipin (CL) is an important component of the inner mitochondrial membrane where it constitutes about 20% of the total lipid composition. It is essential for the optimal function of numerous enzymes that are involved in mitochondrial energy metabolism (Wikipedia). Cardiolipin biosynthesis occurs mainly in the mitochondria, but there also exists an alternative synthesis route for CDP-diacylglycerol that takes place in the endoplasmic reticulum. This second route may supplement this pathway. All membrane-localized enzymes are coloured dark green in the image. First, dihydroxyacetone phosphate (or glycerone phosphate) from glycolysis is used by the cytosolic enzyme glycerol-3-phosphate dehydrogenase [NAD(+)] to synthesize sn-glycerol 3-phosphate. Second, the mitochondrial outer membrane enzyme glycerol-3-phosphate acyltransferase esterifies an acyl-group to the sn-1 position of sn-glycerol 3-phosphate to form 1-acyl-sn-glycerol 3-phosphate (lysophosphatidic acid or LPA). Third, the enzyme 1-acyl-sn-glycerol-3-phosphate acyltransferase converts LPA into phosphatidic acid (PA or 1,2-diacyl-sn-glycerol 3-phosphate) by esterifying an acyl-group to the sn-2 position of the glycerol backbone. PA is then transferred to the inner mitochondrial membrane to continue cardiolipin synthesis. Fourth, magnesium-dependent phosphatidate cytidylyltransferase catalyzes the conversion of PA into CDP-diacylglycerol. Fifth, CDP-diacylglycerol--glycerol-3-phosphate 3-phosphatidyltransferase synthesizes phosphatidylglycerophosphate (PGP). Sixth, phosphatidylglycerophosphatase and protein-tyrosine phosphatase dephosphorylates PGP to form phosphatidylglycerol (PG). Last, cardiolipin synthase catalyzes the synthesis of cardiolipin by transferring a phosphatidyl group from a second CDP-diacylglycerol to PG. It requires a divalent metal cation cofactor.

Reactions among these elements
1. Dihydroxyacetone phosphate + NADH => Glycerol 3-phosphate + NAD; catalyst: Glycerol-3-phosphate dehydrogenase [NAD(+)], cytoplasmic (GPD1)
2. Osbondoyl-CoA + Glycerol 3-phosphate => Coenzyme A + LysoPA(22:5(4Z,7Z,10Z,13Z,16Z)/0:0); catalyst: Glycerol-3-phosphate acyltransferase (GPAM)

Proteins
Glycerol-3-phosphate dehydrogenase [NAD(+)], cytoplasmic (GPD1, P21695); 1-Acyl-sn-glycerol-3-phosphate acyltransferase epsilon (AGPAT5, Q9NUQ2); Phosphatidate cytidylyltransferase 2 (CDS2, O95674); CDP-diacylglycerol--glycerol-3-phosphate 3-phosphatidyltransferase, mitochondrial (PGS1, Q32NB8); Phosphatidylglycerophosphatase and protein-tyrosine phosphatase 1 (PTPMT1, Q8WUK0); Cardiolipin synthase (CRLS1, Q9UJA2); Glycerol-3-phosphate acyltransferase

Genes in the diagram
GPAM

Metabolites
CDP-DG(18:1(9Z)/20:4(5Z,8Z,11Z,14Z)); Coenzyme A; Cytidine monophosphate; Cytidine triphosphate; Dihydroxyacetone phosphate; Eicosatrienoyl-CoA; Glycerol 3-phosphate; Hydrogen Ion; LysoPA(22:5(4Z,7Z,10Z,13Z,16Z)/0:0); NAD; NADH; Osbondoyl-CoA; PG(16:0/16:0); Phosphate; Pyrophosphate; Water

References
PMID 16678169, PMID 21173190, PMID 22409430, PMID 16460752, PMID 24549054, PMID 7772607, PMID 14702039, PMID 17974005